Pathway: Carbon metabolism - Paramisgurnus dabryanus (large-scale loach)
KEGG pathway pdab01200
Organism: Paramisgurnus dabryanus (large-scale loach) (Eukaryotes > Animals > Fishes > Cypriniformes)
Genes are placed on KEGG's reference pathway by orthology. The organism may not use every step.
Class: Pathway map

Carbon metabolism is the most basic aspect of life. This map presents an overall view of central carbon metabolism, where the number of carbons is shown for each compound denoted by a circle, excluding a cofactor (CoA, CoM, THF, or THMPT) that is replaced by an asterisk. The map contains carbon utilization pathways of glycolysis (map00010), pentose phosphate pathway (map00030), and citrate cycle (map00020), and six known carbon fixation pathways (map00710 and map00720) as well as some pathways of methane metabolism (map00680). The six carbon fixation pathways are: (1) reductive pentose phosphate cycle (Calvin cycle) in plants and cyanobacteria that perform oxygenic photosynthesis, (2) reductive citrate cycle in photosynthetic green sulfur bacteria and some chemolithoautotrophs, (3) 3-hydroxypropionate bi-cycle in photosynthetic green nonsulfur bacteria, two variants of 4-hydroxybutyrate pathways in Crenarchaeota called (4) hydroxypropionate-hydroxybutyrate cycle and (5) dicarboxylate-hydroxybutyrate cycle, and (6) reductive acetyl-CoA pathway in methanogenic bacteria.

Pentose phosphate pathway (Pentose phosphate cycle) (module M00004, complete in this genome):
(1) beta-D-Glucose 6-phosphate => D-Glucono-1,5-lactone 6-phosphate. beta-D-Glucose 6-phosphate + NADP+ <=> D-Glucono-1,5-lactone 6-phosphate + NADPH + H+ (R02736, EC 1.1.1.363, 1.1.1.49). Catalysed by glucose-6-phosphate 1-dehydrogenase: g6pd (135775829); hexose-6-phosphate dehydrogenase: h6pd (135770097). Alternatively: beta-D-Glucose 6-phosphate + NAD+ <=> D-Glucono-1,5-lactone 6-phosphate + NADH + H+ (R10907, EC 1.1.1.363). Catalysed by glucose-6-phosphate 1-dehydrogenase: g6pd.
(2) D-Glucono-1,5-lactone 6-phosphate => 6-Phospho-D-gluconate. D-Glucono-1,5-lactone 6-phosphate + H2O <=> 6-Phospho-D-gluconate (R02035, EC 3.1.1.31). Catalysed by 6-phosphogluconolactonase: 135728101, pgls (135744885); hexose-6-phosphate dehydrogenase: h6pd.
(3) 6-Phospho-D-gluconate => D-Ribulose 5-phosphate. 6-Phospho-D-gluconate + NADP+ <=> D-Ribulose 5-phosphate + CO2 + NADPH + H+ (R01528, EC 1.1.1.44). Catalysed by 6-phosphogluconate dehydrogenase: pgd (135775410). Alternatively: 6-Phospho-D-gluconate + NAD+ <=> D-Ribulose 5-phosphate + CO2 + NADH + H+ (R10221, EC 1.1.1.343). Catalysed by 6-phosphogluconate dehydrogenase: pgd.
(4) D-Ribulose 5-phosphate <=> D-Xylulose 5-phosphate (R01529, EC 5.1.3.1). Catalysed by ribulose-phosphate 3-epimerase: rpe (135733196).
(5) From the product of step 3: D-Ribulose 5-phosphate <=> D-Ribose 5-phosphate. D-Ribose 5-phosphate <=> D-Ribulose 5-phosphate (R01056, EC 5.3.1.6). Catalysed by ribose 5-phosphate isomerase A: rpia (135787247).
(6) D-Ribose 5-phosphate + D-Xylulose 5-phosphate <=> Sedoheptulose 7-phosphate + D-Glyceraldehyde 3-phosphate. Sedoheptulose 7-phosphate + D-Glyceraldehyde 3-phosphate <=> D-Ribose 5-phosphate + D-Xylulose 5-phosphate (R01641, EC 2.2.1.1). Catalysed by transketolase: tkta (135718714), tktb (135775619).
(7) Sedoheptulose 7-phosphate + D-Glyceraldehyde 3-phosphate <=> D-Erythrose 4-phosphate + D-Fructose 6-phosphate (R08575, EC 2.2.1.2). Catalysed by transaldolase: taldo1 (135751267).
(8) D-Erythrose 4-phosphate + D-Xylulose 5-phosphate <=> D-Fructose 6-phosphate + D-Glyceraldehyde 3-phosphate. D-Fructose 6-phosphate + D-Glyceraldehyde 3-phosphate <=> D-Erythrose 4-phosphate + D-Xylulose 5-phosphate (R01067, EC 2.2.1.1). Catalysed by transketolase: tkta, tktb.
(9) D-Fructose 6-phosphate <=> alpha-D-Glucose 6-phosphate. alpha-D-Glucose 6-phosphate <=> D-Fructose 6-phosphate (R13199, EC 5.3.1.9). Catalysed by glucose-6-phosphate isomerase: gpib (135773832), gpia (135788025).
(10) alpha-D-Glucose 6-phosphate <=> beta-D-Glucose 6-phosphate (R02739, EC 5.3.1.9). Catalysed by glucose-6-phosphate isomerase: gpib, gpia.

Glycolysis (Embden-Meyerhof pathway), glucose => pyruvate (module M00001, complete in this genome):
(1) alpha-D-Glucose => alpha-D-Glucose 6-phosphate. ATP + alpha-D-Glucose <=> ADP + alpha-D-Glucose 6-phosphate (R01786, EC 2.7.1.1, 2.7.1.2). Catalysed by hexokinase: hk2 (135732639), hkdc1 (135787104), hk1 (135787105); glucokinase: gck (135741428). Alternatively: alpha-D-Glucose + ADP <=> alpha-D-Glucose 6-phosphate + AMP (R09085, EC 2.7.1.147). Catalysed by ADP-dependent glucokinase: adpgk2 (135734728), adpgk (135768207).
(2) alpha-D-Glucose 6-phosphate <=> D-Fructose 6-phosphate. Reaction R13199 (gpib, gpia), as in step 9 of module M00004.
(3) D-Fructose 6-phosphate => D-Fructose 1,6-bisphosphate. ATP + D-Fructose 6-phosphate <=> ADP + D-Fructose 1,6-bisphosphate (R00756, EC 2.7.1.11). Catalysed by 6-phosphofructokinase 1: pfkla (135733607), pfklb (135740736), pfkpb (135744298), pfkmb (135757878), pfkma (135775449), pfkpa (135785342).
(4) D-Fructose 1,6-bisphosphate <=> Glycerone phosphate + D-Glyceraldehyde 3-phosphate (R01068, EC 4.1.2.13). Catalysed by fructose-bisphosphate aldolase, class I: aldoab (135739310), aldob (135748280), aldoaa (135748474), aldoca (135771278), aldocb (135776618).
(5) Glycerone phosphate <=> D-Glyceraldehyde 3-phosphate. D-Glyceraldehyde 3-phosphate <=> Glycerone phosphate (R01015, EC 5.3.1.1). Catalysed by triosephosphate isomerase (TIM): tpi1b (135727831), tpi1a (135775624).
(6) D-Glyceraldehyde 3-phosphate <=> 3-Phospho-D-glyceroyl phosphate. D-Glyceraldehyde 3-phosphate + Orthophosphate + NAD+ <=> 3-Phospho-D-glyceroyl phosphate + NADH + H+ (R01061, EC 1.2.1.12). Catalysed by glyceraldehyde 3-phosphate dehydrogenase (phosphorylating): gapdh (135751851).
(7) 3-Phospho-D-glyceroyl phosphate <=> 3-Phospho-D-glycerate. ATP + 3-Phospho-D-glycerate <=> ADP + 3-Phospho-D-glyceroyl phosphate (R01512, EC 2.7.2.3). Catalysed by phosphoglycerate kinase: pgk1 (135776579).
(8) 3-Phospho-D-glycerate <=> 2-Phospho-D-glycerate. 2-Phospho-D-glycerate <=> 3-Phospho-D-glycerate (R01518, EC 5.4.2.11). Catalysed by 2,3-bisphosphoglycerate-dependent phosphoglycerate mutase: pgam2 (135721771), pgam1b (135785685), pgam1a (135786915).
(9) 2-Phospho-D-glycerate <=> Phosphoenolpyruvate. 2-Phospho-D-glycerate <=> Phosphoenolpyruvate + H2O (R00658, EC 4.2.1.11). Catalysed by enolase 1/2/3: eno1b (135746081), eno3 (135765029), eno1a (135775558), eno2 (135775605); enolase 4: eno4 (135727167).
(10) Phosphoenolpyruvate => Pyruvate. ATP + Pyruvate <=> ADP + Phosphoenolpyruvate (R00200, EC 2.7.1.40). Catalysed by pyruvate kinase: pkma (135739841), pklr (135752197), pkmb (135781489).

Citrate cycle (TCA cycle, Krebs cycle) (module M00009, complete in this genome):
(1) Acetyl-CoA + Oxaloacetate <=> Citrate. Citrate + CoA <=> Acetyl-CoA + H2O + Oxaloacetate (R00351, EC 2.3.3.1). Catalysed by citrate synthase: cs (135775299).
(2) Citrate => Isocitrate. Citrate <=> cis-Aconitate + H2O (R01325, EC 4.2.1.3). Catalysed by aconitate hydratase: aco2 (135720371), aco1 (135778550). Then: Isocitrate <=> cis-Aconitate + H2O (R01900, EC 4.2.1.3). Catalysed by aconitate hydratase: aco2, aco1. Alternatively: Citrate <=> Isocitrate (R01324, EC 4.2.1.3). Catalysed by aconitate hydratase: aco2, aco1.
(3) Isocitrate => 2-Oxoglutarate. Isocitrate + NADP+ <=> Oxalosuccinate + NADPH + H+ (R01899, EC 1.1.1.42). Catalysed by isocitrate dehydrogenase: 135733248, idh2 (135769663), 135773508, idh1 (135782298). Then: Oxalosuccinate <=> 2-Oxoglutarate + CO2 (R00268, EC 1.1.1.42). Catalysed by isocitrate dehydrogenase: 135733248, idh2, 135773508, idh1. Alternatively: Isocitrate + NADP+ <=> 2-Oxoglutarate + CO2 + NADPH + H+ (R00267, EC 1.1.1.42). Catalysed by isocitrate dehydrogenase: 135733248, idh2, 135773508, idh1. Alternatively: Isocitrate + NAD+ <=> 2-Oxoglutarate + CO2 + NADH + H+ (R00709, EC 1.1.1.41). Catalysed by isocitrate dehydrogenase (NAD+): idh3b (135721717), idh3g (135775510), 135775672, idh3a (135781531).
(4) 2-Oxoglutarate + Enzyme N6-(lipoyl)lysine => [Dihydrolipoyllysine-residue succinyltransferase] S-succinyldihydrolipoyllysine. 2-Oxoglutarate + Thiamin diphosphate <=> 3-Carboxy-1-hydroxypropyl-ThPP + CO2 (R00621, EC 1.2.4.2). Catalysed by 2-oxoglutarate dehydrogenase E1 component: ogdha (135729694), ogdhb (135744618). Then: 3-Carboxy-1-hydroxypropyl-ThPP + Enzyme N6-(lipoyl)lysine <=> [Dihydrolipoyllysine-residue succinyltransferase] S-succinyldihydrolipoyllysine + Thiamin diphosphate (R03316, EC 1.2.4.2). Catalysed by 2-oxoglutarate dehydrogenase E1 component: ogdha, ogdhb. Alternatively: 2-Oxoglutarate + Enzyme N6-(lipoyl)lysine <=> [Dihydrolipoyllysine-residue succinyltransferase] S-succinyldihydrolipoyllysine + CO2 (R01700, EC 1.2.4.2). Catalysed by 2-oxoglutarate dehydrogenase E1 component: ogdha, ogdhb.
(5) [Dihydrolipoyllysine-residue succinyltransferase] S-succinyldihydrolipoyllysine => Succinyl-CoA + Enzyme N6-(dihydrolipoyl)lysine. Succinyl-CoA + Enzyme N6-(dihydrolipoyl)lysine <=> CoA + [Dihydrolipoyllysine-residue succinyltransferase] S-succinyldihydrolipoyllysine (R02570, EC 2.3.1.61). Catalysed by 2-oxoglutarate dehydrogenase E2 component (dihydrolipoamide succinyltransferase): dlst (135748977).
(6) Enzyme N6-(dihydrolipoyl)lysine => Enzyme N6-(lipoyl)lysine. Enzyme N6-(dihydrolipoyl)lysine + NAD+ <=> Enzyme N6-(lipoyl)lysine + NADH + H+ (R07618, EC 1.8.1.4). Catalysed by dihydrolipoyl dehydrogenase: dld (135781522).
(7) Succinyl-CoA <=> Succinate. GTP + Succinate + CoA <=> GDP + Orthophosphate + Succinyl-CoA (R00432, EC 6.2.1.4). Catalysed by succinyl-CoA synthetase alpha subunit: suclg1 (135746620); succinyl-CoA synthetase beta subunit: suclg2 (135719036), sucla2 (135783087). Alternatively: ITP + Succinate + CoA <=> IDP + Orthophosphate + Succinyl-CoA (R00727, EC 6.2.1.4). Catalysed by succinyl-CoA synthetase alpha subunit: suclg1; succinyl-CoA synthetase beta subunit: suclg2, sucla2.
(8) Succinate <=> Fumarate. Quinone + Succinate <=> Hydroquinone + Fumarate (R02164, EC 1.3.5.1). Catalysed by succinate dehydrogenase (ubiquinone) flavoprotein subunit: sdha (135776303); succinate dehydrogenase (ubiquinone) iron-sulfur subunit: sdhb (135721017), 135775531; succinate dehydrogenase (ubiquinone) cytochrome b560 subunit: sdhc (135744166); succinate dehydrogenase (ubiquinone) membrane anchor subunit: sdhdb (135771141).
(9) Fumarate <=> (S)-Malate. (S)-Malate <=> Fumarate + H2O (R01082, EC 4.2.1.2). Catalysed by fumarate hydratase, class II: fh (135758030).
(10) (S)-Malate <=> Oxaloacetate. (S)-Malate + NAD+ <=> Oxaloacetate + NADH + H+ (R00342, EC 1.1.1.37). Catalysed by malate dehydrogenase: mdh1ab (135737396), mdh1aa (135785789); malate dehydrogenase: mdh2 (135741307).

Glycine cleavage system (module M00621, complete in this genome):
(1) Glycine + Lipoylprotein <=> [Protein]-S8-aminomethyldihydrolipoyllysine + CO2 (R03425, EC 1.4.4.2). Catalysed by glycine cleavage system P protein (glycine dehydrogenase): gldc (135774347).
(2) [Protein]-S8-aminomethyldihydrolipoyllysine + Tetrahydrofolate <=> Dihydrolipoylprotein + 5,10-Methylenetetrahydrofolate + Ammonia (R04125, EC 2.1.2.10). Catalysed by glycine cleavage system T protein (aminomethyltransferase): amt (135729441).
(3) Dihydrolipoylprotein => Lipoylprotein. Dihydrolipoylprotein + NAD+ <=> Lipoylprotein + NADH + H+ (R03815, EC 1.8.1.4). Catalysed by dihydrolipoyl dehydrogenase: dld.
(4) From the substrate of step 2: Glycine + Tetrahydrofolate => Ammonia + 5,10-Methylenetetrahydrofolate. Glycine + Tetrahydrofolate + NAD+ <=> 5,10-Methylenetetrahydrofolate + Ammonia + CO2 + NADH + H+ (R01221, EC 1.4.1.27). Catalysed by glycine cleavage system P protein (glycine dehydrogenase): gldc; dihydrolipoyl dehydrogenase: dld; glycine cleavage system T protein (aminomethyltransferase): amt; glycine cleavage system H protein: gcshb (135743711), gcsha (135773893).

Serine biosynthesis, glycerate-3P => serine (module M00020, complete in this genome):
(1) 3-Phospho-D-glycerate => 3-Phosphonooxypyruvate. 3-Phospho-D-glycerate + NAD+ <=> 3-Phosphonooxypyruvate + NADH + H+ (R01513, EC 1.1.1.95). Catalysed by D-3-phosphoglycerate dehydrogenase / 2-oxoglutarate reductase: phgdh (135733562).
(2) 3-Phosphonooxypyruvate => O-Phospho-L-serine. O-Phospho-L-serine + 2-Oxoglutarate <=> 3-Phosphonooxypyruvate + L-Glutamate (R04173, EC 2.6.1.52). Catalysed by phosphoserine aminotransferase: psat1 (135720545).
(3) O-Phospho-L-serine => L-Serine. O-Phospho-L-serine + H2O <=> L-Serine + Orthophosphate (R00582, EC 3.1.3.3). Catalysed by phosphoserine phosphatase: psph (135771481).

Propanoyl-CoA metabolism, propanoyl-CoA => succinyl-CoA (module M00741, complete in this genome):
(1) Propanoyl-CoA => (S)-Methylmalonyl-CoA. ATP + Propanoyl-CoA + HCO3- <=> ADP + Orthophosphate + (S)-Methylmalonyl-CoA (R01859, EC 6.4.1.3). Catalysed by propionyl-CoA carboxylase alpha subunit: pcca (135770701); propionyl-CoA carboxylase beta subunit: pccb (135766844).
(2) (S)-Methylmalonyl-CoA => (R)-Methylmalonyl-CoA. (R)-Methylmalonyl-CoA <=> (S)-Methylmalonyl-CoA (R02765, EC 5.1.99.1). Catalysed by methylmalonyl-CoA/ethylmalonyl-CoA epimerase: mcee (135749155).
(3) (R)-Methylmalonyl-CoA <=> Succinyl-CoA (R00833, EC 5.4.99.2). Catalysed by methylmalonyl-CoA mutase: mmut (135738329).

Reductive pentose phosphate cycle (Calvin cycle) (module M00165, partly present):
(1) CO2 + D-Ribulose 1,5-bisphosphate => 3-Phospho-D-glycerate. Reaction R00024. No gene is listed for this step.
(2) 3-Phospho-D-glycerate <=> 3-Phospho-D-glyceroyl phosphate. Reaction R01512 (pgk1), as in step 7 of module M00001.
(3) 3-Phospho-D-glyceroyl phosphate <=> D-Glyceraldehyde 3-phosphate. Reaction R01061 (gapdh), as in step 6 of module M00001.
(4) D-Glyceraldehyde 3-phosphate <=> Glycerone phosphate. Reaction R01015 (tpi1b, tpi1a), as in step 5 of module M00001.
(5) D-Glyceraldehyde 3-phosphate + Glycerone phosphate <=> D-Fructose 1,6-bisphosphate. Reaction R01068 (aldoab, aldob, aldoaa, aldoca, aldocb), as in step 4 of module M00001.
(6) D-Fructose 1,6-bisphosphate => D-Fructose 6-phosphate. D-Fructose 1,6-bisphosphate + H2O <=> D-Fructose 6-phosphate + Orthophosphate (R00762, EC 3.1.3.11). Catalysed by fructose-1,6-bisphosphatase I: fbp1b (135748657), fbp1a (135748671), fbp2 (135748924).
(7) D-Fructose 6-phosphate + D-Glyceraldehyde 3-phosphate <=> D-Erythrose 4-phosphate + D-Xylulose 5-phosphate. Reaction R01067 (tkta, tktb), as in step 8 of module M00004.
(8) D-Erythrose 4-phosphate + Glycerone phosphate => Sedoheptulose 1,7-bisphosphate. Sedoheptulose 1,7-bisphosphate <=> Glycerone phosphate + D-Erythrose 4-phosphate (R01829, EC 4.1.2.13). Catalysed by fructose-bisphosphate aldolase, class I: aldoab, aldob, aldoaa, aldoca, aldocb.
(9) From the product of step 7: D-Erythrose 4-phosphate + D-Fructose 6-phosphate <=> Sedoheptulose 7-phosphate + D-Glyceraldehyde 3-phosphate. Reaction R08575 (taldo1), as in step 7 of module M00004.
(10) From the product of step 8: Sedoheptulose 1,7-bisphosphate => Sedoheptulose 7-phosphate. Reaction R01845. No gene is listed for this step.
(11) Sedoheptulose 7-phosphate + D-Glyceraldehyde 3-phosphate <=> D-Ribose 5-phosphate + D-Xylulose 5-phosphate. Reaction R01641 (tkta, tktb), as in step 6 of module M00004.
(12) D-Ribose 5-phosphate <=> D-Ribulose 5-phosphate. Reaction R01056 (rpia), as in step 5 of module M00004.
(13) From the product of step 11: D-Xylulose 5-phosphate <=> D-Ribulose 5-phosphate. Reaction R01529 (rpe), as in step 4 of module M00004.
(14) D-Ribulose 5-phosphate => D-Ribulose 1,5-bisphosphate. Reaction R01523. No gene is listed for this step.

Photorespiration (module M00532, partly present):
(1) D-Ribulose 1,5-bisphosphate => 2-Phosphoglycolate + 3-Phospho-D-glycerate. Reaction R03140. No gene is listed for this step.
(2) 2-Phosphoglycolate => Glycolate. 2-Phosphoglycolate + H2O <=> Glycolate + Orthophosphate (R01334, EC 3.1.3.18). Catalysed by phosphoglycolate phosphatase: pgp (135720409).
(3) Glycolate + Oxygen <=> Glyoxylate + Hydrogen peroxide (R00475, EC 1.1.3.15). Catalysed by (S)-2-hydroxy-acid oxidase: hao1 (135736740), hao2 (135782439).
(4) Hydrogen peroxide => Oxygen. Reaction R00009. No gene is listed for this step.
(5) From the product of step 3: Glyoxylate + L-Glutamate => 2-Oxoglutarate + Glycine. Glycine + 2-Oxoglutarate <=> Glyoxylate + L-Glutamate (R00372, EC 2.6.1.44). Catalysed by alanine-glyoxylate transaminase / (R)-3-amino-2-methylpropionate-pyruvate transaminase: agxt2 (135721621); alanine-glyoxylate transaminase / serine-glyoxylate transaminase / serine-pyruvate transaminase: agxta (135718951), agxtb (135766745).
  Alternative to step 5: Glyoxylate => Glycine. L-Alanine + Glyoxylate <=> Pyruvate + Glycine (R00369, EC 2.6.1.44). Catalysed by alanine-glyoxylate transaminase / (R)-3-amino-2-methylpropionate-pyruvate transaminase: agxt2; alanine-glyoxylate transaminase / serine-glyoxylate transaminase / serine-pyruvate transaminase: agxta, agxtb.
(6) Glycine => L-Serine. 5,10-Methylenetetrahydrofolate + Glycine + H2O <=> Tetrahydrofolate + L-Serine (R00945, EC 2.1.2.1). Catalysed by glycine hydroxymethyltransferase: shmt1 (135746588), shmt2 (135757787).
(7) L-Serine + Glyoxylate <=> Hydroxypyruvate + Glycine (R00588, EC 2.6.1.45). Catalysed by alanine-glyoxylate transaminase / serine-glyoxylate transaminase / serine-pyruvate transaminase: agxta, agxtb.
(8) Hydroxypyruvate => D-Glycerate. Reaction R01388 or R01392. No gene is listed for this step.
(9) D-Glycerate => 3-Phospho-D-glycerate. Reaction R01514. No gene is listed for this step.
(10) From the product of step 7: Glycine => Ammonia. Reaction R01221 (gldc, dld, amt, gcshb, gcsha), as in step 4 of module M00621.

Malonate semialdehyde pathway, propanoyl-CoA => acetyl-CoA (module M00013, partly present):
(1) Propanoyl-CoA => Propenoyl-CoA. Electron-transferring flavoprotein + Propanoyl-CoA <=> Reduced electron-transferring flavoprotein + Propenoyl-CoA (R04432, EC 1.3.8.1). Catalysed by butyryl-CoA dehydrogenase: acads (135744372). Alternatively: Propanoyl-CoA + Oxygen <=> Propenoyl-CoA + Hydrogen peroxide (R12356, EC 1.3.3.6). Catalysed by acyl-CoA oxidase: acox3 (135778616).
(2) Propenoyl-CoA => 3-Hydroxypropionyl-CoA. 3-Hydroxypropionyl-CoA <=> Propenoyl-CoA + H2O (R03045, EC 4.2.1.17). Catalysed by enoyl-CoA hydratase: echs1 (135787062).
(3) 3-Hydroxypropionyl-CoA => 3-Hydroxypropanoate. 3-Hydroxypropanoate + CoA <=> 3-Hydroxypropionyl-CoA + H2O (R03158, EC 3.1.2.4). Catalysed by 3-hydroxyisobutyryl-CoA hydrolase: hibch (135733473).
(4) 3-Hydroxypropanoate => 3-Oxopropanoate. Reaction R01608. No gene is listed for this step.
(5) 3-Oxopropanoate => Acetyl-CoA. 3-Oxopropanoate + CoA + NAD+ <=> Acetyl-CoA + CO2 + NADH + H+ (R00705, EC 1.2.1.18, 1.2.1.27). Catalysed by malonate-semialdehyde dehydrogenase (acetylating) / methylmalonate-semialdehyde dehydrogenase: aldh6a1 (135778168). Alternatively: 3-Oxopropanoate + CoA + NADP+ <=> Acetyl-CoA + CO2 + NADPH + H+ (R00706, EC 1.2.1.18). Catalysed by malonate-semialdehyde dehydrogenase (acetylating) / methylmalonate-semialdehyde dehydrogenase: aldh6a1.

Further reactions:
  Crotonoyl-CoA <=> (S)-3-Hydroxybutanoyl-CoA. (S)-3-Hydroxybutanoyl-CoA <=> Crotonoyl-CoA + H2O (R03026, EC 4.2.1.17). Catalysed by enoyl-CoA hydratase: echs1.
  Acetoacetyl-CoA <=> Acetyl-CoA. 2 Acetyl-CoA <=> CoA + Acetoacetyl-CoA (R00238, EC 2.3.1.9). Catalysed by acetyl-CoA C-acetyltransferase: acat2 (135738057), acat1 (135743307).
  (2S)-Ethylmalonyl-CoA <=> (2R)-Ethylmalonyl-CoA (R09979, EC 5.1.99.1). Catalysed by methylmalonyl-CoA/ethylmalonyl-CoA epimerase: mcee.
  Pyruvate => Oxaloacetate. ATP + Pyruvate + HCO3- <=> ADP + Orthophosphate + Oxaloacetate (R00344, EC 6.4.1.1). Catalysed by pyruvate carboxylase: pcxa (135776395), pcxb (135778607).
  D-Glycerate => 2-Phospho-D-glycerate. D-Glycerate + ATP <=> 2-Phospho-D-glycerate + ADP (R08572, EC 2.7.1.165). Catalysed by glycerate 2-kinase: glyctk (135770124).
  Oxaloacetate <=> L-Aspartate. L-Aspartate + 2-Oxoglutarate <=> Oxaloacetate + L-Glutamate (R00355, EC 2.6.1.1). Catalysed by aspartate aminotransferase, cytoplasmic: got1l1 (135730103), got1 (135786576); aspartate aminotransferase, mitochondrial: got2a (135773549), got2b (135778660).
  (S)-Malate <=> Pyruvate. (S)-Malate + NAD+ <=> Pyruvate + CO2 + NADH + H+ (R00214, EC 1.1.1.38). Catalysed by malate dehydrogenase (oxaloacetate-decarboxylating): me2 (135732842).
  Acetate => Acetyl-CoA. ATP + Acetate + CoA <=> AMP + Diphosphate + Acetyl-CoA (R00235, EC 6.2.1.1). Catalysed by acetyl-CoA synthetase: acss2l (135744344), acss1 (135748965), acss2 (135775746).
  Glycerone => Glycerone phosphate. ATP + Glycerone <=> ADP + Glycerone phosphate (R01011, EC 2.7.1.29). Catalysed by triose/dihydroxyacetone kinase / FAD-AMP lyase (cyclizing): tkfc (135764801).
  (S)-Malate <=> Pyruvate + CO2. (S)-Malate + NADP+ <=> Pyruvate + CO2 + NADPH + H+ (R00216, EC 1.1.1.40). Catalysed by malate dehydrogenase (oxaloacetate-decarboxylating)(NADP+): me3 (135733385), me1 (135788903).
  D-Ribose 5-phosphate <=> 5-Phospho-alpha-D-ribose 1-diphosphate. ATP + D-Ribose 5-phosphate <=> AMP + 5-Phospho-alpha-D-ribose 1-diphosphate (R01049, EC 2.7.6.1). Catalysed by ribose-phosphate pyrophosphokinase: prps1a (135732471), prps1b (135749432).
  2-Oxoglutarate <=> L-Glutamate. L-Glutamate + NADP+ + H2O <=> 2-Oxoglutarate + Ammonia + NADPH + H+ (R00248, EC 1.4.1.3). Catalysed by glutamate dehydrogenase (NAD(P)+): glud1b (135720268), glud1a (135787121).
  Pyruvate => Acetyl-CoA. Pyruvate + CoA + NAD+ <=> Acetyl-CoA + CO2 + NADH + H+ (R00209, EC 1.2.1.104). Catalysed by pyruvate dehydrogenase E1 component subunit alpha: pdha1a (135732433); pyruvate dehydrogenase E1 component subunit beta: pdhb (135724548); dihydrolipoyl dehydrogenase: dld; pyruvate dehydrogenase E2 component (dihydrolipoyllysine-residue acetyltransferase): dlat (135776311).
  Butanoyl-CoA => Crotonoyl-CoA. Butanoyl-CoA + FAD <=> FADH2 + Crotonoyl-CoA (R01175, EC 1.3.3.6, 1.3.8.1). Catalysed by acyl-CoA oxidase: acox3; butyryl-CoA dehydrogenase: acads.
  2-Oxoglutarate => Succinyl-CoA. 2-Oxoglutarate + CoA + NAD+ <=> Succinyl-CoA + CO2 + NADH + H+ (R08549, EC 1.2.1.105). Catalysed by 2-oxoglutarate dehydrogenase E1 component: ogdha, ogdhb; dihydrolipoyl dehydrogenase: dld; 2-oxoglutarate dehydrogenase E2 component (dihydrolipoamide succinyltransferase): dlst.
  alpha-D-Glucose 6-phosphate <=> beta-D-Fructose 6-phosphate (R02740, EC 5.3.1.9). Catalysed by glucose-6-phosphate isomerase: gpib, gpia.
  L-Serine => Ammonia + Pyruvate. L-Serine <=> Pyruvate + Ammonia (R00220, EC 4.3.1.17, 4.3.1.19). Catalysed by threonine dehydratase: 135786538; L-serine/L-threonine ammonia-lyase: sdsl (135730886).
  Formaldehyde => Formate. S-Formylglutathione + H2O <=> Formate + Glutathione (R00527, EC 3.1.2.12). Catalysed by S-formylglutathione hydrolase: esd (135733218).
  Formaldehyde => Formate. S-(Hydroxymethyl)glutathione + NAD+ <=> S-Formylglutathione + NADH + H+ (R06983, EC 1.1.1.284). Catalysed by S-(hydroxymethyl)glutathione dehydrogenase / alcohol dehydrogenase: 135757881, adh5l (135757894), 135787224.
  D-Glucono-1,5-lactone => D-Gluconic acid. D-Glucono-1,5-lactone + H2O <=> D-Gluconic acid (R01519, EC 3.1.1.17). Catalysed by gluconolactonase: rgn (135783114).

Modules complete in this genome:
  Serine biosynthesis, glycerate-3P => serine (M00020)
  Citrate cycle, first carbon oxidation, oxaloacetate => 2-oxoglutarate (M00010)
  Citrate cycle, second carbon oxidation, 2-oxoglutarate => oxaloacetate (M00011)
  Glycolysis, core module involving three-carbon compounds (M00002)
  Pentose phosphate pathway (Pentose phosphate cycle) (M00004)
  PRPP biosynthesis, ribose-5P => PRPP (M00005)
  Pentose phosphate pathway, oxidative phase, glucose-6P => ribulose-5P (M00006)
  Glycolysis (Embden-Meyerhof pathway), glucose => pyruvate (M00001)
  Pentose phosphate pathway, non-oxidative phase, fructose-6P => ribose-5P (M00007)
  Citrate cycle (TCA cycle, Krebs cycle) (M00009)
  Propanoyl-CoA metabolism, propanoyl-CoA => succinyl-CoA (M00741)
  Glycine cleavage system (M00621)
  Pyruvate oxidation, pyruvate => acetyl-CoA (M00307)
